Core_model_1_0_0_alpha (Subasree514/Flux_Simulations): phosphatidylcholine biosynthesis II
Organism: an organism or community that the file does not name
4 reactions.

1. 2.7.7.15-RXN_m
   CTP + H+ + PHOSPHORYL-CHOLINE <=> CDP-CHOLINE + PPi  (mitochondrion)

2. RXN-5781:Diacylglycerol cholinephosphotransferase, EC 2.7.8.2
   1,2-Diacyl-sn-glycerol [endoplasmic reticulum] + CDP-CHOLINE [mitochondrion] => H+ [mitochondrion] + CMP [mitochondrion] + PHOSPHATIDYL-CHOLINE [endoplasmic reticulum]

3. RXN-5642:NIL, EC 2.1.1.103
   S-ADENOSYLMETHIONINE + N-methylethanolamine phosphate => N-dimethylethanolamine phosphate + ADENOSYL-HOMO-CYS + H+  (cytoplasm)

4. RXN-5643:NIL, EC 2.1.1.103
   N-dimethylethanolamine phosphate + S-ADENOSYLMETHIONINE => PHOSPHORYL-CHOLINE + ADENOSYL-HOMO-CYS + H+  (cytoplasm)